Steroid metabolism in Escherichia coli H299
Subsystem of AGORA2 Escherichia coli H299, a genome-scale metabolic model of Escherichia coli H299, version 2.01. It holds 5 reactions and 7 genes.

reaction | equation | compartment | EC | gene rule | PMID
Acetyl-CoA:cortisol O-acetyltransferase | Acetyl-CoA + cortisol <=> CoA + Hydrocortisone acetate | cytosol | - | WP_001277560.1 | -
3alpha,7alpha,24-trihydroxy-5beta-cholestanoyl-CoA oxidoreductase (NAD) | 25(S)-trihydroxycoprostanoyl-CoA + NAD+ <=> 3a,7a-Dihydroxy-5b-24-oxocholestanoyl-CoA + H+ + NADH | cytosol | - | ECOG_RS02055 or ECOG_RS09650 | -
11-Deoxycorticosterone ketol-isomerase | 11-deoxycorticosterone <=> 20-Hydroxy-3-oxopregn-4-en-21-al | cytosol | - | ECOG_RS07670 or WP_000724159.1 | -
20Alpha-Hydroxycholesterol, Hydrogen-Donor:Oxygen Oxidoreductase (17-Alpha-Hydroxylating) | 20-hydroxycholesterol + H+ + NADPH + O2 => 17Alpha,20Alpha-Dihydroxycholesterol + H2O + NADP+ | cytosol | 1.14.99.9 | WP_000105636.1 | -
Steryl-Sulfatase | 3beta-hydroxyandrost-5-en-17-one 3-sulfate(1-) + H2O => 3beta-hydroxyandrost-5-en-17-one + H+ + sulfate | cytosol | 3.1.6.2 | ECOG_RS02965 | -